Gut microbiome atlas model msp_0031: Nitrogen metabolism
Organism: Bacteroides stercoris (metagenomic species pangenome msp_0031)
9 reactions.
The model file names no subsystems; reactions are grouped by the subsystem or pathway that their identifiers have in BiGG, VMH, KEGG or MetaCyc, so a group may be only a fragment of its pathway.

1. Carbonic acid hydro-lyase (rxn00102), EC 4.2.1.1
   H+ + H2CO3 <-> H2O + CO2  (cytosol)

2. Ammonia:(acceptor) oxidoreductase (rxn00109), EC 1.7.1.10, 1.7.99.1
   NADH + 2 H+ + Hydroxylamine -> H2O + NAD + NH3  (cytosol)

3. ATP:carbamate phosphotransferase (rxn01016), EC 2.7.2.2
   ADP + Carbamoylphosphate -> ATP + H+ + Carbamate  (cytosol)

4. reduced ferredoxin:dinitrogen oxidoreductase (ATP-hydrolysing) (rxn06874), EC 1.18.6.1
   16 H2O + 16 ATP + N2 + 8 Reducedferredoxin <-> 16 ADP + 16 Phosphate + 2 NH3 + 6 H+ + 8 Oxidizedferredoxin + H2  (cytosol)

5. ammonium-hydroxide:NADP+ oxidoreductase (rxn14028), EC 1.7.1.4
   H2O + 3 NAD + NH4OH -> 3 NADH + 3 H+ + Nitrite  (cytosol)

6. ammonium-hydroxide:NADP+ oxidoreductase (rxn00568), EC 1.7.1.4
   3 NADH + 5 H+ + Nitrite -> 2 H2O + 3 NAD + NH3  (cytosol)

7. ammonium-hydroxide:NAD(P)+ oxidoreductase (rxn00569), EC 1.7.1.4
   3 NADPH + 5 H+ + Nitrite -> 2 H2O + 3 NADP + NH3  (cytosol)

8. ethylnitronate:oxygen 2-oxidoreductase (nitrite-forming) (rxn14250), EC 1.13.12.16
   O2 + FMNH2 + Ethylnitronate -> H2O + FMN + Acetaldehyde + Nitrite  (cytosol)

9. ammonium-hydroxide:NAD(P)+ oxidoreductase (rxn14395), EC 1.7.1.4
   H2O + 3 NADP + NH4OH -> 3 NADPH + 3 H+ + Nitrite  (cytosol)